Model Exported from COBRA Toolbox (Omid-SH/QFCA_metabolic-network): genome-scale metabolic model of an organism or community that the file does not name
File iAF1260ir.xml in the GitHub repository Omid-SH/QFCA_metabolic-network.

The model has 2975 reactions, 1668 metabolites and 0 genes. Metabolites by compartment: cytosol 951, periplasm 418, extracellular space 299.
The model file names no subsystems; reactions are grouped by the subsystem or pathway that their identifiers have in BiGG, VMH, KEGG or MetaCyc, so a group may be only a fragment of its pathway.

Subsystems (reactions, genes):
- Transport, Outer Membrane Porin: 491, 0
- Transport, Inner Membrane: 364, 0
- Glycerophospholipid metabolism: 234, 0
- Alternate Carbon Metabolism: 227, 0
- Cofactor and Prosthetic Group Biosynthesis: 177, 0
- Exchange/demand reaction: 170, 0
- Nucleotide Salvage Pathway: 160, 0
- Exchange and demand reactions: 156, 0
- Cell Envelope Biosynthesis: 147, 0
- Inorganic Ion Transport and Metabolism: 114, 0
- Lipopolysaccharide Biosynthesis / Recycling: 70, 0
- Oxidative Phosphorylation: 53, 0
- Membrane Lipid Metabolism: 51, 0
- Transport, Outer Membrane: 49, 0
- Arginine and proline metabolism: 49, 0
- Murein Recycling: 39, 0
- Purine and Pyrimidine Biosynthesis: 32, 0
- Glycolysis / Gluconeogenesis: 30, 0
- Tyrosine, Tryptophan, and Phenylalanine Metabolism: 27, 0
- Transport: 27, 0
- tRNA charging: 22, 0
- Reactions with no subsystem: 22, 0
- Threonine and Lysine Metabolism: 22, 0
- Valine, leucine, and isoleucine metabolism: 21, 0
- Citric Acid Cycle: 19, 0
- Glycine and Serine Metabolism: 18, 0
- Nitrogen metabolism: 16, 0
- Pentose phosphate pathway: 16, 0
- Murein Biosynthesis: 15, 0
- Methionine Metabolism: 14, 0
- Pyruvate metabolism: 13, 0
- Cysteine Metabolism: 13, 0
- Alanine and Aspartate Metabolism: 12, 0
- Histidine metabolism: 12, 0
- Transport, periplasmatic: 10, 0
- Methylglyoxal Metabolism: 9, 0
- Folate Metabolism: 9, 0
- Anaplerotic Reactions: 8, 0
- Glutamate metabolism: 7, 0
- Glyoxylate Metabolism: 4, 0
- Respiration: 4, 0
- Alternate Carbon: 3, 0
- Biomass and maintenance functions: 2, 0
- ROS Detoxification: 2, 0
- Butanoate metabolism: 2, 0
- Glycine, serine, alanine, and threonine metabolism: 2, 0
- Glycine, serine and threonine metabolism: 1, 0
- Alternate Carbon and Nitrogen source, Amines and Polyamines Metabolism: 1, 0
- Sulfite metabolism: 1, 0
- Fatty acid oxidation: 1, 0
- Ubiquinone and other terpenoid-quinone biosynthesis: 1, 0
- Propanoate metabolism: 1, 0
- Purine synthesis: 1, 0
- Selenoamino acid metabolism: 1, 0
- Sulfur metabolism: 1, 0
- Cofactor and Prosthetic Group Metabolism: 1, 0
- Nucleotides and nucleic acids: 1, 0

Biomass reaction Ec_biomass_iAF1260_core_59p81M: 59.984 ATP C10H12N5O13P3 [cytosol] + 54.462 H2O [cytosol] + 0.02233 Phosphatidylethanolamine (dihexadecanoyl, n-C16:0) [cytosol] + 0.02632 Phosphatidylethanolamine (dihexadec-9enoyl, n-C16:1) [cytosol] + 0.001831 Nicotinamide adenine dinucleotide [cytosol] + 0.000447 Nicotinamide adenine dinucleotide phosphate [cytosol] + 0.011843 Ammonium [cytosol] + 0.2632 glu-L [cytosol] + 0.000576 Coenzyme A [cytosol] + 0.2151 GTP C10H12N5O14P3 [cytosol] + 0.000223 Flavin adenine dinucleotide oxidized [cytosol] + 0.000223 S-Adenosyl-L-methionine [cytosol] + 0.2632 gln-L [cytosol] + 0.2411 asp-L [cytosol] + 0.000223 10-Formyltetrahydrofolate [cytosol] + 0.000223 5,6,7,8-Tetrahydrofolate [cytosol] + 0.5137 ala-L [cytosol] + 0.000223 Pyridoxal 5'-phosphate [cytosol] + 0.04148 Phosphatidylethanolamine (dihexadecanoyl, n-C16:0) [periplasm] + 0.09158 cys-L [cytosol] + 0.6126 Glycine [cytosol] + 0.2211 pro-L [cytosol] + 0.007106 Fe2+ [cytosol] + 0.000223 Riboflavin C17H20N4O6 [cytosol] + 0.2958 arg-L [cytosol] + 0.2411 asn-L [cytosol] + 0.1537 met-L [cytosol] + 0.004737 Calcium [cytosol] + 0.3432 lys-L [cytosol] + 0.004737 Chloride [cytosol] + 0.003158 Co2+ [cytosol] + 0.1335 CTP C9H12N3O14P3 [cytosol] + 0.1441 UTP C9H11N2O15P3 [cytosol] + 0.003158 Copper [cytosol] + 0.02617 DATP C10H12N5O12P3 [cytosol] + 0.02702 DCTP C9H12N3O13P3 [cytosol] + 0.2158 ser-L [cytosol] + 0.007106 Iron (Fe3+) [cytosol] + 0.01945 KDO(2)-lipid IV(A) [extracellular space] + 0.000223 Protoheme C34H30FeN4O4 [cytosol] + 0.02617 DTTP C10H13N2O14P3 [cytosol] + 0.000223 5,10-Methylenetetrahydrofolate [cytosol] + 0.003948 Sulfate [cytosol] + 0.09474 his-L [cytosol] + 0.2905 ile-L [cytosol] + 0.1776 Potassium [cytosol] + 0.4505 leu-L [cytosol] + 0.01389 Two disacharide linked murein units, pentapeptide crosslinked tetrapeptide (A2pm->D-ala) (middle of chain) [periplasm] + 0.007895 Magnesium [cytosol] + 0.003158 Manganese [cytosol] + 0.003158 Molybdate [cytosol] + 5.5e-05 Undecaprenyl diphosphate [cytosol] + 0.05684 trp-L [cytosol] + 0.02702 DGTP C10H12N5O13P3 [cytosol] + 0.000223 2-Octaprenyl-6-hydroxyphenol [cytosol] + 0.000223 Thiamine diphosphate [cytosol] + 0.04889 Phosphatidylethanolamine (dihexadec-9enoyl, n-C16:1) [periplasm] + 0.1759 phe-L [cytosol] + 0.000223 Siroheme C42H36FeN4O16 [cytosol] + 0.2537 thr-L [cytosol] + 0.1379 tyr-L [cytosol] + 0.4232 val-L [cytosol] + 0.003158 Zinc [cytosol] => 59.81 ADP C10H12N5O10P2 [cytosol] + 59.81 H+ [cytosol] + 59.806 Phosphate [cytosol] + 0.7739 Diphosphate [cytosol]

Biomass reaction Ec_biomass_iAF1260_WT_59p81M: 59.98 ATP C10H12N5O13P3 [cytosol] + 54.613 H2O [cytosol] + 0.01237 Phosphatidylethanolamine (dihexadecanoyl, n-C16:0) [cytosol] + 0.009618 Phosphatidylethanolamine (dihexadec-9enoyl, n-C16:1) [cytosol] + 0.004957 Phosphatidylethanolamine (dioctadec-11-enoyl, n-C18:1) [cytosol] + 0.005702 Phosphatidylglycerol (dihexadecanoyl, n-C16:0) [cytosol] + 0.004435 Phosphatidylglycerol (dihexadec-9-enoyl, n-C16:1) [cytosol] + 0.002286 Phosphatidylglycerol (dioctadec-11-enoyl, n-C18:1) [cytosol] + 0.001787 Nicotinamide adenine dinucleotide [cytosol] + 4.5e-05 Nicotinamide adenine dinucleotide - reduced [cytosol] + 0.000112 Nicotinamide adenine dinucleotide phosphate [cytosol] + 0.000335 Nicotinamide adenine dinucleotide phosphate - reduced [cytosol] + 0.01128 Ammonium [cytosol] + 0.2557 glu-L [cytosol] + 0.000279 Acetyl-CoA [cytosol] + 0.000168 Coenzyme A [cytosol] + 0.2091 GTP C10H12N5O14P3 [cytosol] + 3.1e-05 Malonyl CoA C24H33N7O19P3S [cytosol] + 0.000223 Flavin adenine dinucleotide oxidized [cytosol] + 0.000223 S-Adenosyl-L-methionine [cytosol] + 0.000223 Chorismate [cytosol] + 0.2557 gln-L [cytosol] + 0.000223 Adenosylcobalamin [cytosol] + 0.2342 asp-L [cytosol] + 0.03327 Putrescine [cytosol] + 0.000223 10-Formyltetrahydrofolate [cytosol] + 0.000223 5,6,7,8-Tetrahydrofolate [cytosol] + 9.8e-05 Succinyl-CoA [cytosol] + 0.4991 ala-L [cytosol] + 0.000223 Pyridoxal 5'-phosphate [cytosol] + 0.0318 Phosphatidylethanolamine (dihexadecanoyl, n-C16:0) [periplasm] + 0.004897 Phosphatidylglycerol (dihexadecanoyl, n-C16:0) [periplasm] + 0.000223 2-Demethylmenaquinol 8 [cytosol] + 0.000223 Menaquinol 8 [cytosol] + 0.08899 cys-L [cytosol] + 0.5953 Glycine [cytosol] + 0.2148 pro-L [cytosol] + 0.006767 Fe2+ [cytosol] + 0.000223 Riboflavin C17H20N4O6 [cytosol] + 0.2874 arg-L [cytosol] + 0.2342 asn-L [cytosol] + 0.000223 Ubiquinol-8 [cytosol] + 0.000223 Reduced glutathione [cytosol] + 0.1493 met-L [cytosol] + 0.004512 Calcium [cytosol] + 0.3334 lys-L [cytosol] + 0.002944 Cardiolipin (tetrahexadecanoyl, n-C16:0) [periplasm] + 0.00229 Cardiolipin (tetrahexadec-9-enoyl, n-C16:1) [periplasm] + 0.003809 Phosphatidylglycerol (dihexadec-9-enoyl, n-C16:1) [periplasm] + 0.00118 Cardiolipin (tetraoctadec-11-enoyl, n-C18:1) [periplasm] + 0.001963 Phosphatidylglycerol (dioctadec-11-enoyl, n-C18:1) [periplasm] + 0.004512 Chloride [cytosol] + 0.003008 Co2+ [cytosol] + 0.008151 Core oligosaccharide lipid A [extracellular space] + 0.1298 CTP C9H12N3O14P3 [cytosol] + 0.1401 UTP C9H11N2O15P3 [cytosol] + 0.003008 Copper [cytosol] + 0.02481 DATP C10H12N5O12P3 [cytosol] + 0.02561 DCTP C9H12N3O13P3 [cytosol] + 0.2097 ser-L [cytosol] + 0.000223 Enterochelin [cytosol] + 0.006767 Iron (Fe3+) [cytosol] + 0.000223 Protoheme C34H30FeN4O4 [cytosol] + 0.02481 DTTP C10H13N2O14P3 [cytosol] + 0.000223 5,10-Methylenetetrahydrofolate [cytosol] + 0.1542 Glycogen C6H10O5 [cytosol] + 0.006744 Spermidine [cytosol] + 0.00376 Sulfate [cytosol] + 0.000223 Heme O C49H56FeN4O5 [cytosol] + 0.0921 his-L [cytosol] + 0.2823 ile-L [cytosol] + 0.1692 Potassium [cytosol] + 0.4378 leu-L [cytosol] + 0.005448 Two disacharide linked murein units, tetrapeptide corsslinked tetrapeptide (A2pm->D-ala) (middle of chain) [periplasm] + 0.000673 Three disacharide linked murein units (tetrapeptide crosslinked tetrapeptide (A2pm->D-ala) & tetrapeptide corsslinked tetrapeptide (A2pm->D-ala)) (middle of chain) [periplasm] + 0.005381 Two linked disacharide tetrapeptide murein units (uncrosslinked, middle of chain) [periplasm] + 0.000605 Two disacharide linked murein units, tripeptide crosslinked tetrapeptide (A2pm->D-ala) (middle of chain) [periplasm] + 0.000223 5-Methyltetrahydrofolate [cytosol] + 0.007519 Magnesium [cytosol] + 0.001345 Two linked disacharide tripeptide murein units (uncrosslinked, middle of chain) [periplasm] + 0.003008 Manganese [cytosol] + 0.003008 Molybdate [cytosol] + 5.5e-05 Undecaprenyl diphosphate [cytosol] + 0.05523 trp-L [cytosol] + 0.02561 DGTP C10H12N5O13P3 [cytosol] + 0.000223 Thiamine diphosphate [cytosol] + 0.02473 Phosphatidylethanolamine (dihexadec-9enoyl, n-C16:1) [periplasm] + 0.01275 Phosphatidylethanolamine (dioctadec-11-enoyl, n-C18:1) [periplasm] + 0.18 phe-L [cytosol] + 0.000223 Siroheme C42H36FeN4O16 [cytosol] + 0.2465 thr-L [cytosol] + 0.134 tyr-L [cytosol] + 0.4119 val-L [cytosol] + 0.003008 Zinc [cytosol] => 59.81 ADP C10H12N5O10P2 [cytosol] + 59.81 H+ [cytosol] + 58.8062 Phosphate [cytosol] + 0.7498 Diphosphate [cytosol]